# Sulfur cycle - Klebsiella pneumoniae subsp. pneumoniae KPNIH10
KEGG pathway kpc01320
Organism: Klebsiella pneumoniae subsp. pneumoniae KPNIH10 (Prokaryotes > Bacteria > Enterobacteria > Klebsiella)
Derived from the reference map by orthology, which does not show that the pathway is active here.
Class: Pathway map

## Assimilatory sulfate reduction, sulfate => H2S (module M00176, complete in this genome)
(1) Sulfate => Adenylyl sulfate. ATP + Sulfate <=> Diphosphate + Adenylyl sulfate (R00529, EC 2.7.7.4). Catalysed by sulfate adenylyltransferase subunit 1: cysN (KPNIH10_20860); sulfate adenylyltransferase subunit 2: KPNIH10_20865.
(2) Adenylyl sulfate => 3'-Phosphoadenylyl sulfate. ATP + Adenylyl sulfate <=> ADP + 3'-Phosphoadenylyl sulfate (R00509, EC 2.7.1.25). Catalysed by adenylylsulfate kinase: KPNIH10_20855.
(3) 3'-Phosphoadenylyl sulfate => Sulfite. Thioredoxin + 3'-Phosphoadenylyl sulfate <=> Thioredoxin disulfide + Sulfite + Adenosine 3',5'-bisphosphate (R02021, EC 1.8.4.8). Catalysed by phosphoadenosine phosphosulfate reductase: KPNIH10_20880.
(4) Sulfite => Hydrogen sulfide. Hydrogen sulfide + 3 NADP+ + 3 H2O <=> Sulfite + 3 NADPH + 3 H+ (R00858, EC 1.8.1.2). Catalysed by sulfite reductase (NADPH) flavoprotein alpha-component: cysJ (KPNIH10_20890); sulfite reductase (NADPH) hemoprotein beta-component: KPNIH10_20885.

## Further reactions
- Hydrogen sulfide => L-Cysteine. O-Acetyl-L-serine + Hydrogen sulfide <=> L-Cysteine + Acetate (R00897, EC 2.5.1.47). Catalysed by cysteine synthase: KPNIH10_05765, KPNIH10_18690.

## Modules complete in this genome
- Cysteine biosynthesis, serine => cysteine (M00021)
- Assimilatory sulfate reduction, sulfate => H2S (M00176)
